Path2Models BMID000000140334: Polycyclic aromatic hydrocarbon degradation
Organism: Gluconacetobacter xylinus (strain NBRC 3288 / BCRC 11682 / LMG 1693)
2 reactions and 1 gene.
The model assigns no subsystems; reactions are grouped by the KEGG pathway of their KEGG reaction, so a group may be only a fragment of its pathway. Arrows are two-way because the pipeline did not curate directions.

reaction | equation | compartment | EC | gene rule | PMID
MNXR4119_i: Protocatechuate:oxygen 3,4-oxidoreductase (decyclizing) | 2 H(+) + 3-carboxy-cis,cis-muconate(3-) ⇌ 3,4-dihydroxybenzoate + dioxygen | intracellular | 1.13.11.3 | - | -
MNXR7212_i: salicylate,NADH:oxygen oxidoreductase (1-hydroxylating, decarboxylating) | 2 H(+) + NADH(2-) + salicylate + dioxygen ⇌ CO(2) + catechol + H2O + NAD(+) | intracellular | 1.14.13.1 | MetaCyc_GHBT_2418_MONOMER | -